Tyrosine metabolism in Saccharomyces cerevisiae S288C
Subsystem of The Consensus Genome-Scale Metabolic Model of Yeast (hongzhonglu/digital_cell_course), a genome-scale metabolic model of Saccharomyces cerevisiae S288C. It holds 9 reactions and 5 genes.

1. aldehyde dehydrogenase (tryptophol, NAD) (r_0186), EC 1.1.1.-, 1.1.1.1, 1.1.1.284
   H+ + indol-3-ylacetaldehyde + NADH -> NAD + tryptophol  (cytoplasm)
   Genes: ADH5 [YBR145W] or SFA1 [YDL168W] or ADH1 [YOL086C]
   Evidence: PMID 12702265

2. formaldehyde dehydrogenase (r_0443), EC 1.1.1.-, 1.1.1.1, 1.1.1.284
   formaldehyde + glutathione + NAD -> H+ + NADH + S-formylglutathione  (cytoplasm)
   Genes: SFA1 [YDL168W]

3. tyrosine transaminase (r_1063), EC 2.6.1.39, 2.6.1.57
   3-(4-hydroxyphenyl)pyruvate + L-glutamate <-> 2-oxoglutarate + L-tyrosine  (cytoplasm)
   Genes: ARO8 [YGL202W]
   Evidence: PMID 9491082, 9491083

4. tyrosine transaminase (r_1065), EC 2.6.1.1
   3-(4-hydroxyphenyl)pyruvate + L-glutamate -> 2-oxoglutarate + L-tyrosine  (peroxisome)
   Genes: AAT2 [YLR027C]

5. acid phosphatase / phosphotransferase (r_4368)
   H2O + O(4)-phospho-L-tyrosine -> L-tyrosine + phosphate  (cytoplasm)
   Note: added after the Biolog update (PR #149); rhea:30863;O(4)-phospho-L-tyrosine_P Source

6. 4-Hydroxyphenylpyruvate:oxygen oxidoreductase (hydroxylating,decarboxylating) (r_4485), EC 1.13.11.27
   3-(4-hydroxyphenyl)pyruvate + oxygen -> carbon dioxide + homogentisate  (cytoplasm)
   Note: added after the Biolog update (PR #149); rhea:16189;L-tyrosine_N Source

7. Homogentisate:oxygen 1,2-oxidoreductase (decyclizing) (r_4486), EC 1.13.11.5
   oxygen + homogentisate -> H+ + 4-maleylacetoacetate  (cytoplasm)
   Note: added after the Biolog update (PR #149); rhea:15449;L-tyrosine_N Source

8. 4-Maleylacetoacetate cis-trans-isomerase (r_4487), EC 5.2.1.2
   4-maleylacetoacetate -> 4-fumarylacetoacetate  (cytoplasm)
   Note: added after the Biolog update (PR #149); rhea:14817;L-tyrosine_N Source

9. 4-fumarylacetoacetate fumarylhydrolase (r_4488), EC 3.7.1.2
   H2O + 4-fumarylacetoacetate -> fumarate + H+ + acetoacetate  (cytoplasm)
   Note: added after the Biolog update (PR #149); rhea:10244;L-tyrosine_N Source

Genes: ADH5, SFA1, ADH1, ARO8, AAT2